Nicotinate and nicotinamide metabolism - Streptomyces sp. CNQ-509
KEGG pathway strc00760
Organism: Streptomyces sp. CNQ-509 (Prokaryotes > Bacteria > Actinomycetota > Streptomyces)
Genes are placed on KEGG's reference pathway by orthology. The organism may not use every step.
Class: Metabolism > Metabolism of cofactors and vitamins

## NAD biosynthesis, aspartate => quinolinate => NAD (module M00115, complete in this genome)
(1) L-Aspartate => Iminoaspartate. L-Aspartate + Oxygen <=> Iminoaspartate + Hydrogen peroxide (R00481, EC 1.4.3.16). Catalysed by L-aspartate oxidase: AA958_18225.
(2) Iminoaspartate => Quinolinate. Quinolinate + 2 H2O + Orthophosphate <=> Iminoaspartate + Glycerone phosphate (R04292, EC 2.5.1.72). Catalysed by quinolinate synthase: AA958_06890.
(3) Quinolinate => Nicotinate D-ribonucleotide. Nicotinate D-ribonucleotide + Diphosphate + CO2 <=> Quinolinate + 5-Phospho-alpha-D-ribose 1-diphosphate (R03348, EC 2.4.2.19). Catalysed by nicotinate-nucleotide pyrophosphorylase (carboxylating): AA958_18230.
(4) Nicotinate D-ribonucleotide <=> Deamino-NAD+. ATP + Nicotinate D-ribonucleotide <=> Diphosphate + Deamino-NAD+ (R03005, EC 2.7.7.18). Catalysed by nicotinate-nucleotide adenylyltransferase: AA958_09480.
(5) Deamino-NAD+ => NAD+. ATP + Deamino-NAD+ + L-Glutamine + H2O <=> AMP + Diphosphate + NAD+ + L-Glutamate (R00257, EC 6.3.5.1). Catalysed by NAD+ synthase (glutamine-hydrolysing): AA958_07250.

## Further reactions
- Maleic acid <=> Fumarate (R01087, EC 5.2.1.1). Catalysed by maleate isomerase: AA958_10555.
- Succinate semialdehyde => Succinate. Succinate semialdehyde + NAD+ + H2O <=> Succinate + NADH + H+ (R00713, EC 1.2.1.16). Catalysed by succinate-semialdehyde dehydrogenase / glutarate-semialdehyde dehydrogenase: gabD2 (AA958_21570), AA958_34030.
- Succinate semialdehyde => Succinate. Succinate semialdehyde + NADP+ + H2O <=> Succinate + NADPH + H+ (R00714, EC 1.2.1.16, 1.2.1.79). Catalysed by succinate-semialdehyde dehydrogenase / glutarate-semialdehyde dehydrogenase: gabD2, AA958_34030.
- Nicotinate D-ribonucleotide <=> Nicotinate. Nicotinate D-ribonucleotide + Diphosphate + ADP + Orthophosphate <=> Nicotinate + 5-Phospho-alpha-D-ribose 1-diphosphate + ATP + H2O + H+ (R01724, EC 6.3.4.21). Catalysed by nicotinate phosphoribosyltransferase: AA958_10755.
- Nicotinate D-ribonucleotide => Nicotinate D-ribonucleoside. Nicotinate D-ribonucleotide + H2O <=> Nicotinate D-ribonucleoside + Orthophosphate (R03346, EC 3.1.3.5). Catalysed by 5'-nucleotidase: AA958_13560, AA958_14025; 5'-nucleotidase: AA958_10620.
- Nicotinate D-ribonucleoside <=> Nicotinate. Nicotinate D-ribonucleoside + Orthophosphate <=> Nicotinate + alpha-D-Ribose 1-phosphate + H+ (R02295, EC 2.4.2.1). Catalysed by purine-nucleoside phosphorylase: AA958_22175.
- Deamino-NAD+ => Nicotinate D-ribonucleotide. Deamino-NAD+ + H2O <=> AMP + Nicotinate D-ribonucleotide (R03004, EC 3.6.1.22). Catalysed by NAD+ diphosphatase: AA958_23460.
- Nicotinamide => Nicotinate. Nicotinamide + H2O <=> Nicotinate + Ammonia (R01268, EC 3.5.1.19). Catalysed by nicotinamidase/pyrazinamidase: AA958_10760.
- NAD+ => Nicotinamide D-ribonucleotide. NAD+ + H2O <=> AMP + Nicotinamide D-ribonucleotide (R00103, EC 3.6.1.22). Catalysed by NAD+ diphosphatase: AA958_23460.
- Nicotinamide D-ribonucleotide <=> NAD+. ATP + Nicotinamide D-ribonucleotide <=> Diphosphate + NAD+ (R00137, EC 2.7.7.18). Catalysed by nicotinate-nucleotide adenylyltransferase: AA958_09480.
- NAD+ => NADP+. ATP + NAD+ <=> ADP + NADP+ (R00104, EC 2.7.1.23). Catalysed by NAD+ kinase: ppnK (AA958_04975).
- NAD+ => Nicotinamide. NAD+ + Histone N6-acetyl-L-lysine + H2O <=> Nicotinamide + Histone-L-lysine + O-Acetyl-ADP-ribose + H+ (R10633, EC 2.3.1.286). Catalysed by NAD-dependent protein deacetylase/lipoamidase: AA958_28575.
- NAD+ => Nicotinamide. NAD+ + Protein N6-acetyl-L-lysine + H2O <=> Nicotinamide + Protein lysine + O-Acetyl-ADP-ribose + H+ (R10634, EC 2.3.1.286). Catalysed by NAD-dependent protein deacetylase/lipoamidase: AA958_28575.
- NAD+ <=> NADP+. NADPH + NAD+ + H+ <=> NADP+ + NADH + H+ (R13176, EC 7.1.1.1). Catalysed by proton-translocating NAD(P)+ transhydrogenase subunit alpha: AA958_02705, AA958_02710; proton-translocating NAD(P)+ transhydrogenase subunit beta: AA958_02715.
- Nicotinamide D-ribonucleotide => Nicotinate D-ribonucleotide. Nicotinamide D-ribonucleotide + H2O <=> Nicotinate D-ribonucleotide + Ammonia (R02322, EC 3.5.1.42). Catalysed by nicotinamide-nucleotide amidase: AA958_26485.
- Nicotinamide D-ribonucleotide => Nicotinamide-beta-riboside. Nicotinamide D-ribonucleotide + H2O <=> Nicotinamide-beta-riboside + Orthophosphate (R02323, EC 3.1.3.5). Catalysed by 5'-nucleotidase: AA958_13560, AA958_14025; 5'-nucleotidase: AA958_10620.
- Nicotinamide-beta-riboside <=> Nicotinamide. Nicotinamide-beta-riboside + Orthophosphate <=> Nicotinamide + alpha-D-Ribose 1-phosphate (R02294, EC 2.4.2.1). Catalysed by purine-nucleoside phosphorylase: AA958_22175.

## Compounds on the reference map, across all species
NAD+; NADP+; Pyruvate; Succinate; L-Aspartate; Glycerone phosphate; Fumarate; Nicotinamide; Propanoate; Succinate semialdehyde; Nicotinate; 4-Aminobutanoate; Nicotinamide D-ribonucleotide; Nicotine; Deamino-NAD+; 2,3-Dimethylmaleate; 6-Hydroxynicotinate; (S)-6-Hydroxynicotine; 2,5-Dihydroxypyridine; Nicotinate D-ribonucleotide; 6-Hydroxypseudooxynicotine; Maleic acid; Maleamate; Methylitaconate; 1-Methylnicotinamide; 2-Methyleneglutarate; (R)-6-Hydroxynicotine; 2,6-Dihydroxypyridine; Nicotinamide-beta-riboside; 2,3,6-Trihydroxypyridine; (2R,3S)-2,3-Dimethylmalate; Quinolinate; 6-Oxo-1,4,5,6-tetrahydronicotinate; Nicotinurate; Iminoaspartate; Nicotinate D-ribonucleoside; N1-Methyl-2-pyridone-5-carboxamide; N1-Methyl-4-pyridone-5-carboxamide; 1-Methylpyrrolinium; 2,6-Dihydroxynicotinate; 2,6-Dihydroxypseudooxynicotine; 4-Methylaminobutyrate; 2,6-Dihydroxy-N-methylmyosmine; Blue pigment; 2-Formylglutarate; (R)-Nicotine; (S)-2-(Hydroxymethyl)glutarate; N-Formylmaleamic acid; 4-Oxo-1-(3-pyridyl)-1-butanone; 3-Succinoylpyridine; 6-Hydroxy-3-succinoylpyridine; Pseudooxynicotine; 3,3'-Bipyridine-2,2',5,5',6,6'-hexol; 5-(N-Methyl-4,5-dihydro-1H-pyrrol-2-yl)pyridin-2-ol; N-Methylmyosmine

## Modules complete in this genome
- NAD biosynthesis, aspartate => quinolinate => NAD (M00115)

## Related pathways
- Citrate cycle (TCA cycle); Alanine, aspartate and glutamate metabolism; Tryptophan metabolism; Pyruvate metabolism; C5-Branched dibasic acid metabolism
